SRR9221928.asm1 (Gibbons-Lab/2021_microbiome_course_data): Vitamins and Cofactor Biosynthesis
Organism: an organism or community that the file does not name
6 reactions and 3 genes.
The model file names no subsystems; reactions are grouped by the subsystem or pathway that their identifiers have in BiGG, VMH, KEGG or MetaCyc, so a group may be only a fragment of its pathway.

- Adenosyl-cobyric acid + 1-Aminopropan-2-ol + ATP -> Adenosyl cobinamide + ADP + H+ + Phosphate in the cytosol. Adenosylcobinamide-phosphate synthase (EC 6.3.1.10), encoded by k141_336_6.
- Adenosyl-cobyric acid + D-1-Aminopropan-2-ol O-phosphate + ATP -> Adenosyl cobinamide phosphate + ADP + H+ + Phosphate in the cytosol. Adenosylcobinamide-phosphate synthase (EC 6.3.1.10), encoded by k141_336_6.
- 4-Amino-5-hydroxymethyl-2-methylpyrimidine + CTP -> 4-Amino-2-methyl-5-phosphomethylpyrimidine + CDP + H+ in the cytosol. Hydroxymethylpyrimidine kinase (CTP), encoded by k141_268_95.
- 4-Amino-5-hydroxymethyl-2-methylpyrimidine + UTP -> 4-Amino-2-methyl-5-phosphomethylpyrimidine + H+ + UDP in the cytosol. Hydroxymethylpyrimidine kinase (UTP), encoded by k141_268_95.
- 4-Amino-5-hydroxymethyl-2-methylpyrimidine + GTP -> 4-Amino-2-methyl-5-phosphomethylpyrimidine + GDP + H+ in the cytosol. Hydroxymethylpyrimidine kinase (GTP), encoded by k141_268_95.
- D-4'-Phosphopantothenate + CTP + L-Cysteine -> N-((R)-4-Phosphopantothenoyl)-L-cysteine + CDP + H+ + Phosphate in the cytosol. Phosphopantothenate-cysteine ligase (EC 6.3.2.5), encoded by k141_102_99.